De Novo Triacylglycerol Biosynthesis TG(20:3(5Z,8Z,11Z)/14:1(9Z)/20:3(5Z,8Z,11Z)) (SMP0155696)

Organism: Bos taurus
Category: Metabolite Pathway / Metabolic
Propagated by homology from SMP0023099

Summary
A triglyceride (TG, triacylglycerol, TAG, or triacylglyceride) is an ester derived from glycerol and three fatty acids. Triglycerides are the main constituents of body fat in humans and other animals, as well as vegetable fat. They are also present in the blood to enable the bidirectional transference of adipose fat and blood glucose from the liver, and are a major component of human skin oils. (Wikipedia) De novo biosynthesis of triglycerides is also known as the phosphatidic acid pathway, and it is mainly associated with the liver and adipose tissue. All membrane-localized enzymes are coloured dark green in the image. First, dihydroxyacetone phosphate (or glycerone phosphate) from glycolysis is used by the cytosolic enzyme glycerol-3-phosphate dehydrogenase [NAD(+)] to synthesize sn-glycerol 3-phosphate. Second, the mitochondrial outer membrane enzyme glycerol-3-phosphate acyltransferase esterifies an acyl-group to the sn-1 position of sn-glycerol 3-phosphate to form 1-acyl-sn-glycerol 3-phosphate (lysophosphatidic acid or LPA). The next three steps are localized to the endoplasmic reticulum membrane. The enzyme 1-acyl-sn-glycerol-3-phosphate acyltransferase converts LPA into phosphatidic acid (1,2-diacyl-sn-glycerol 3-phosphate) by esterifying an acyl-group to the sn-2 position of the glycerol backbone. Next, magnesium-dependent phosphatidate phosphatase catalyzes the conversion of phosphatidic acid into diacylglycerol. Last, the enzyme diacylglycerol O-acyltransferase synthesizes triacylglycerol from diacylglycerol and a fatty acyl-CoA.

Proteins
Glycerol-3-phosphate dehydrogenase [NAD(+)], cytoplasmic (GPD1, Q5EA88)

Metabolites
Coenzyme A; DG(20:3(5Z,8Z,11Z)/14:1(9Z)/0:0); Dihydroxyacetone phosphate; Glycerol 3-phosphate; Hydrogen Ion; LysoPA(20:3(5Z,8Z,11Z)/0:0); Meadoyl-CoA; Myristoleoyl-CoA; NAD; NADH; PA(20:3(5Z,8Z,11Z)/14:1(9Z)); Phosphate; TG(20:3(5Z,8Z,11Z)/14:1(9Z)/20:3(5Z,8Z,11Z)); Water

Reactions among these elements
1. Dihydroxyacetone phosphate + NADH => Glycerol 3-phosphate + NAD; catalysed by Glycerol-3-phosphate dehydrogenase [NAD(+)], cytoplasmic (GPD1)
2. Meadoyl-CoA + Glycerol 3-phosphate => Coenzyme A + LysoPA(20:3(5Z,8Z,11Z)/0:0); catalysed by Glycerol-3-phosphate acyltransferase (GNPAT)
3. LysoPA(20:3(5Z,8Z,11Z)/0:0) + Myristoleoyl-CoA => Coenzyme A + PA(20:3(5Z,8Z,11Z)/14:1(9Z)); catalysed by 1-Acyl-sn-glycerol-3-phosphate acyltransferase
4. PA(20:3(5Z,8Z,11Z)/14:1(9Z)) + Water => DG(20:3(5Z,8Z,11Z)/14:1(9Z)/0:0) + Phosphate; catalysed by Phosphatidate phosphatase
5. DG(20:3(5Z,8Z,11Z)/14:1(9Z)/0:0) + Meadoyl-CoA => TG(20:3(5Z,8Z,11Z)/14:1(9Z)/20:3(5Z,8Z,11Z)) + Coenzyme A; catalysed by Diacylglycerol O-acyltransferase

References
PMID 16305752, PMID 16276094, PMID 11860120, PMID 19393038, PMID 11827942, PMID 12077321